Tyrosine, Tryptophan, and Phenylalanine Metabolism in an organism or community that the file does not name
Subsystem of lane122s000605_bin.3.p (franciscozorrilla/soil_auxo), a genome-scale metabolic model of an organism or community that the file does not name. It holds 16 reactions and 18 genes.
The model file names no subsystems; reactions are grouped by the subsystem or pathway that their identifiers have in BiGG, VMH, KEGG or MetaCyc, so a group may be only a fragment of its pathway.

1. 3-dehydroquinate synthase, EC 4.2.3.4
   2-Dehydro-3-deoxy-D-arabino-heptonate 7-phosphate -> 3-Dehydroquinate + Phosphate  (cytosol)
   Genes: NODE_1_length_21590_cov_1_965649_7

2. 3-dehydroquinate dehydratase, irreversible, EC 4.2.1.10
   3-Dehydroquinate -> 3-Dehydroshikimate + H2O  (cytosol)
   Genes: NODE_1_length_21590_cov_1_965649_9 or NODE_2145_length_613_cov_0_867537_2

3. Shikimate dehydrogenase, EC 1.1.1.25, 1.1.1.282
   3-Dehydroshikimate + H+ + NADPH <-> NADP+ + Shikimate  (cytosol)
   Genes: NODE_7_length_14716_cov_1_635699_7

4. Shikimate kinase, EC 2.7.1.71
   ATP + Shikimate -> ADP + H+ + Shikimate 5-phosphate  (cytosol)
   Genes: NODE_1845_length_1224_cov_1_018309_2

5. 3-phosphoshikimate 1-carboxyvinyltransferase, EC 2.5.1.19
   Phosphoenolpyruvate + Shikimate 5-phosphate <-> 5-O-(1-Carboxyvinyl)-3-phosphoshikimate + Phosphate  (cytosol)
   Genes: NODE_1465_length_1777_cov_1_635882_2

6. Chorismate synthase, EC 4.2.3.5
   5-O-(1-Carboxyvinyl)-3-phosphoshikimate -> Chorismate + Phosphate  (cytosol)

7. Anthranilate synthase, EC 4.1.3.27
   Chorismate + L-Glutamine -> Anthranilate + L-Glutamate + H+ + Pyruvate  (cytosol)
   Genes: NODE_838_length_2545_cov_2_399514_2 or NODE_838_length_2545_cov_2_399514_3 or (NODE_838_length_2545_cov_2_399514_2 and NODE_838_length_2545_cov_2_399514_3)

8. Anthranilate phosphoribosyltransferase, EC 2.4.2.18
   Anthranilate + 5-Phospho-alpha-D-ribose 1-diphosphate -> Diphosphate + N-(5-Phospho-D-ribosyl)anthranilate  (cytosol)
   Genes: NODE_1211_length_2016_cov_1_978855_1 or NODE_838_length_2545_cov_2_399514_3

9. Phosphoribosylanthranilate isomerase (irreversible), EC 5.3.1.24
   N-(5-Phospho-D-ribosyl)anthranilate -> 1-(2-Carboxyphenylamino)-1-deoxy-D-ribulose 5-phosphate  (cytosol)

10. Indole-3-glycerol-phosphate synthase, EC 4.1.1.48
   1-(2-Carboxyphenylamino)-1-deoxy-D-ribulose 5-phosphate + H+ -> C'-(3-Indolyl)-glycerol 3-phosphate + CO2 + H2O  (cytosol)
   Genes: NODE_1211_length_2016_cov_1_978855_2

11. Tryptophan synthase (indoleglycerol phosphate), EC 4.2.1.20
   C'-(3-Indolyl)-glycerol 3-phosphate + L-Serine -> Glyceraldehyde 3-phosphate + H2O + L-Tryptophan  (cytosol)
   Genes: NODE_432_length_3781_cov_1_933315_2 or NODE_432_length_3781_cov_1_933315_3 or (NODE_432_length_3781_cov_1_933315_2 and NODE_432_length_3781_cov_1_933315_3)

12. Tryptophan synthase (indoleglycerol phosphate), EC 4.1.2.8, 4.2.1.20
   C'-(3-Indolyl)-glycerol 3-phosphate -> Glyceraldehyde 3-phosphate + Indole  (cytosol)
   Genes: NODE_432_length_3781_cov_1_933315_2 or NODE_432_length_3781_cov_1_933315_3

13. Tryptophan synthase (indole), EC 4.2.1.122, 4.2.1.20
   Indole + L-Serine -> H2O + L-Tryptophan  (cytosol)
   Genes: NODE_432_length_3781_cov_1_933315_3

14. Phenylalanine transaminase, EC 2.6.1.1, 2.6.1.5, 2.6.1.57, 2.6.1.9
   2-Oxoglutarate + L-Phenylalanine <-> L-Glutamate + Phenylpyruvate  (cytosol)
   Genes: NODE_1021_length_2272_cov_2_078360_2 or NODE_1212_length_2015_cov_1_642415_2 or NODE_122_length_6087_cov_1_908819_3 or NODE_1549_length_1680_cov_1_315658_1 or NODE_1888_length_1138_cov_1_373233_2 or NODE_872_length_2484_cov_1_601579_1

15. Tyrosine transaminase, EC 2.6.1.1, 2.6.1.5, 2.6.1.57, 2.6.1.9
   2-Oxoglutarate + L-Tyrosine <-> 3-(4-Hydroxyphenyl)pyruvate + L-Glutamate  (cytosol)
   Genes: NODE_1021_length_2272_cov_2_078360_2 or NODE_1212_length_2015_cov_1_642415_2 or NODE_122_length_6087_cov_1_908819_3

16. Tyrosine transaminase  irreversible, EC 2.6.1.1, 2.6.1.5, 2.6.1.57, 2.6.1.9
   3-(4-Hydroxyphenyl)pyruvate + L-Glutamate -> 2-Oxoglutarate + L-Tyrosine  (cytosol)
   Genes: NODE_872_length_2484_cov_1_601579_1

Genes: NODE_1211_length_2016_cov_1_978855_1, NODE_838_length_2545_cov_2_399514_3, NODE_838_length_2545_cov_2_399514_2, NODE_1_length_21590_cov_1_965649_7, NODE_1_length_21590_cov_1_965649_9, NODE_2145_length_613_cov_0_867537_2, NODE_1211_length_2016_cov_1_978855_2, NODE_1021_length_2272_cov_2_078360_2, NODE_1212_length_2015_cov_1_642415_2, NODE_122_length_6087_cov_1_908819_3, NODE_1549_length_1680_cov_1_315658_1, NODE_1888_length_1138_cov_1_373233_2, NODE_872_length_2484_cov_1_601579_1, NODE_1465_length_1777_cov_1_635882_2, NODE_7_length_14716_cov_1_635699_7, NODE_1845_length_1224_cov_1_018309_2, NODE_432_length_3781_cov_1_933315_2, NODE_432_length_3781_cov_1_933315_3